Amino sugar and nucleotide sugar metabolism in Methanobrevibacter ruminantium (strain ATCC 35063 / DSM 1093 / JCM 13430 / M1)
Subsystem of Path2Models BMID000000141367, a genome-scale metabolic model of Methanobrevibacter ruminantium (strain ATCC 35063 / DSM 1093 / JCM 13430 / M1). It holds 16 reactions and 23 genes.
The model assigns no subsystems; reactions are grouped by the KEGG pathway of their KEGG reaction, so a group may be only a fragment of its pathway. Arrows are two-way because the pipeline did not curate directions.

reaction | equation | compartment | EC | gene rule | PMID
alpha-D-Glucose 1-phosphate 1,6-phosphomutase | alpha-D-glucose 6-phosphate(2-) ⇌ alpha-D-glucose 1-phosphate(2-) | intracellular | 5.4.2.10, 5.4.2.2, 5.4.2.5, 5.4.2.6, 5.4.2.8 | glmM | -
UTP:alpha-D-glucose-1-phosphate uridylyltransferase | H(+) + diphosphate(3-) + UDP-D-glucose(2-) ⇌ H(+) + UTP (3-) + alpha-D-glucose 1-phosphate(2-) | intracellular | 2.7.7.9 | galU or MetaCyc_GHDG_1496_MONOMER | -
UTP:N-acetyl-alpha-D-glucosamine-1-phosphate uridylyltransferase | H(+) + diphosphate(3-) + UDP-N-acetyl-alpha-D-glucosamine(2-) ⇌ H(+) + UTP (3-) + N-acetyl-alpha-D-glucosamine 1-phosphate(2-) | intracellular | 2.7.7.23 | glmU or MetaCyc_GHDG_479_MONOMER | -
Acetyl-CoA:D-glucosamine-1-phosphate N-acetyltransferase | H(+) + CoA + N-acetyl-alpha-D-glucosamine 1-phosphate(2-) ⇌ acetyl-CoA(4-) + alpha-D-glucosamine 1-phosphate(1-) | intracellular | 2.3.1.157 | glmU or MetaCyc_GHDG_479_MONOMER | -
D-Glucosamine 1-phosphate 1,6-phosphomutase | alpha-D-glucosamine 1-phosphate(1-) ⇌ 2-ammonio-2-deoxy-D-glucopyranose 6-phosphate(1-) | intracellular | 5.4.2.10, 5.4.2.2 | glmM or MetaCyc_GHDG_472_MONOMER or MetaCyc_GHDG_481_MONOMER | -
L-glutamine:D-fructose-6-phosphate isomerase (deaminating) | L-glutamine zwitterion + beta-D-fructofuranose 6-phosphate(2-) ⇌ 2-ammonio-2-deoxy-D-glucopyranose 6-phosphate(1-) + L-glutamate | intracellular | 2.6.1.16 | glmS or glmS or MRU_RS08670 or MRU_RS03100 or MetaCyc_GHDG_1327_MONOMER or MetaCyc_GHDG_1572_MONOMER or MetaCyc_GHDG_2141_MONOMER | -
D-glucosamine-6-phosphate aminohydrolase (ketol isomerizing) | H2O + 2-ammonio-2-deoxy-D-glucopyranose 6-phosphate(1-) ⇌ NH4(+) + beta-D-fructofuranose 6-phosphate(2-) | intracellular | 3.5.99.6 | MRU_RS03100 or glmS or glmS or MRU_RS08670 | -
UDP-glucose:NAD+ 6-oxidoreductase | H2O + UDP-D-glucose(2-) + 2 NAD(+) ⇌ 3 H(+) + 2 NADH(2-) + UDP-alpha-D-glucuronate(3-) | intracellular | 1.1.1.22 | MRU_RS05285 or MetaCyc_GHDG_1086_MONOMER or MetaCyc_GHDG_1110_MONOMER | -
UDP-N-acetyl-D-mannosamine:NAD+ 1-oxidoreductase | H2O + 2 NAD(+) + UDP-N-acetyl-alpha-D-mannosamine ⇌ 3 H(+) + 2 NADH(2-) + UDP-N-acetyl-alpha-D-mannosaminouronate | intracellular | 1.1.1.336 | MRU_RS00540 | -
GDP-D-mannose:NAD+ 6-oxidoreductase | H2O + 2 NAD(+) + GDP-alpha-D-mannose ⇌ 3 H(+) + 2 NADH(2-) + GDP-D-mannuronate | intracellular | 1.1.1.132 | MetaCyc_GHDG_1086_MONOMER or MetaCyc_GHDG_1110_MONOMER | -
D-mannose 6-phosphate 1,6-phosphomutase | alpha-D-mannose 1-phosphate(2-) ⇌ D-mannopyranose 6-phosphate(2-) | intracellular | 5.4.2.8 | glmM | -
UDP-glucose 4-epimerase | UDP-D-glucose(2-) ⇌ UDP-alpha-D-galactose | intracellular | 5.1.3.2 | MRU_RS07060 or galE or MetaCyc_GHDG_1506_MONOMER | -
UDP-N-acetyl-D-glucosamine 2-epimerase | H2O + UDP-N-acetyl-alpha-D-glucosamine(2-) ⇌ H(+) + UDP + N-acetyl-alpha-D-mannosamine | intracellular | 3.2.1.-, 3.2.1.183, 5.1.3.14 | wecB | -
phosphoenolpyruvate:N-acetyl-D-mannosamine C-(1-carboxyvinyl)transferase (phosphate-hydrolysing, 2-carboxy-2-oxoethyl-forming) | H2O + N-acetyl-alpha-D-mannosamine + phosphoenolpyruvate ⇌ N-acetylneuraminate + phosphate | intracellular | 2.5.1.56, 4.1.3.19 | MRU_RS09400 | -
UDP-N-acetyl-D-glucosamine 2-epimerase | UDP-N-acetyl-alpha-D-glucosamine(2-) ⇌ UDP-N-acetyl-alpha-D-mannosamine | intracellular | 5.1.3.14 | wecB or MetaCyc_GHDG_1744_MONOMER | -
phosphoenolpyruvate:N-acetyl-D-mannosamine-6-phosphate C-(1-carboxyvinyl)transferase (phosphate-hydrolysing, 2-carboxy-2-oxoethyl-forming) | N-acetyl-D-mannosamine-6-phosphate + H2O + phosphoenolpyruvate ⇌ N-acetylneuraminate-9-phosphate + phosphate | intracellular | 2.5.1.56, 2.5.1.57 | MRU_RS09400 | -

Genes: glmM, galU, MetaCyc_GHDG_1496_MONOMER, MRU_RS05285, MetaCyc_GHDG_1086_MONOMER, MetaCyc_GHDG_1110_MONOMER, MRU_RS07060, galE, MetaCyc_GHDG_1506_MONOMER, glmS, MRU_RS08670, MRU_RS03100, MetaCyc_GHDG_1327_MONOMER, MetaCyc_GHDG_1572_MONOMER, MetaCyc_GHDG_2141_MONOMER, glmU, MetaCyc_GHDG_479_MONOMER, wecB, MetaCyc_GHDG_472_MONOMER, MetaCyc_GHDG_481_MONOMER, MetaCyc_GHDG_1744_MONOMER, MRU_RS00540, MRU_RS09400